Primary amine metabolism in Escherichia coli KTE109
Subsystem of AGORA2 Escherichia coli KTE109, a genome-scale metabolic model of Escherichia coli KTE109, version 2.01. It holds 4 reactions and 5 genes.

1. N-Methyl-2-oxoglutaramate methylamidohydrolase (MOGMAH)
   H2O + N-Methyl-2-oxoglutaramate <-> 2-Oxoglutarate + methylammonium  (cytosol)
   Genes: WIA_RS02795

2. Octopamine hydro-lyase (deaminating) (OPMNHL)
   p-Hydroxyphenylethanolamine <-> (4-hydroxyphenyl)acetaldehyde + Ammonium  (cytosol)
   Genes: WP_001313999.1 or WIA_RS10600

3. NADH:trimethylamine-N-oxide oxidoreductase, irreversible (FTMAORi)
   FAD + H2O + trimethylamine -> FADH2 + H+ + Trimethylamine N-oxide  (cytosol)
   Genes: WIA_RS12695 or WIA_RS16515

4. NADH:trimethylamine-N-oxide oxidorductase, irreversible (NTMAORi)
   2 H+ + NADH + Trimethylamine N-oxide -> H2O + NAD+ + trimethylamine  (cytosol)
   Genes: WIA_RS12695 or WIA_RS16515

Genes: WIA_RS12695, WIA_RS16515, WIA_RS02795, WP_001313999.1, WIA_RS10600